One subsystem of AGORA2 Campylobacter jejuni subsp jejuni 51037, a genome-scale metabolic model of Campylobacter jejuni subsp jejuni 51037, version 2.01: 4 reactions and 3 genes.

1. biuret amidohydrolase
   Biuret + H2O <-> Allophanate + Ammonium  (cytosol)
   Genes: WP_002851936.1 or CJE28_RS04550

2. Biuret amidohydrolase
   Biuret + H2O + H+ <-> CO2 + Ammonium + Urea  (cytosol)
   Genes: CJE28_RS04550 or WP_002851936.1

3. 4-(Ethylamino)-2-hydroxy-6-(isopropylamino)-1,3,5-triazine ethylaminohydrolase
   H2O + H+ + Hydroxyatrazine <-> Ethylamine + N-Isopropylammelide  (cytosol)
   Genes: WP_002869995.1

4. 4-(Ethylamino)-2-hydroxy-6-(isopropylamino)-1,3,5-triazine ethylaminohydrolase
   2-Chloro-4-hydroxy-6-amino-1,3,5-triazine + H2O <-> Hydrochloric Acid + Ammelide  (cytosol)
   Genes: WP_002869995.1

Genes: WP_002851936.1, CJE28_RS04550, WP_002869995.1

Subsystem: Atrazine degradation